1244529.3 (emmamglass/PATHGENN): genome-scale metabolic model of Campylobacter fetus subsp. testudinum Sp3
File 1244529.3.sbml in the GitHub repository emmamglass/PATHGENN.

The model has 831 reactions, 903 metabolites and 620 genes. Metabolites by compartment: cytosol 866, extracellular 37.
The model file names no subsystems; reactions are grouped by the subsystem or pathway that their identifiers have in BiGG, VMH, KEGG or MetaCyc, so a group may be only a fragment of its pathway.

Subsystems (reactions, genes):
- Reactions with no subsystem: 82, 98
- Purine metabolism: 62, 60
- Exchange and demand reactions: 43, 0
- Fatty acid biosynthesis: 40, 14
- Pyrimidine metabolism: 38, 36
- Transport: 31, 0
- Arginine and proline metabolism: 25, 23
- Lipopolysaccharide biosynthesis: 19, 18
- Glycolysis / Gluconeogenesis: 18, 20
- Glycine, serine and threonine metabolism: 18, 19
- Alanine, aspartate and glutamate metabolism: 18, 21
- Phenylalanine, tyrosine and tryptophan biosynthesis: 18, 19
- Valine, leucine and isoleucine biosynthesis: 17, 10
- Cysteine and methionine metabolism: 17, 17
- Amino sugar and nucleotide sugar metabolism: 16, 17
- Ubiquinone and other terpenoid-quinone biosynthesis: 16, 22
- Folate biosynthesis: 16, 17
- Porphyrin and chlorophyll metabolism: 15, 20
- Pantothenate and CoA biosynthesis: 15, 13
- Glycerophospholipid metabolism: 14, 12
- Nicotinate and nicotinamide metabolism: 13, 14
- Histidine metabolism: 12, 12
- Lysine biosynthesis: 12, 13
- Terpenoid backbone biosynthesis: 11, 9
- Pentose phosphate pathway: 11, 15
- Citrate cycle (TCA cycle): 10, 19
- Riboflavin metabolism: 9, 8
- Nitrogen metabolism: 8, 12
- Pyruvate metabolism: 8, 10
- Valine, leucine and isoleucine degradation: 8, 3
- Glyoxylate and dicarboxylate metabolism: 7, 19
- Glutathione metabolism: 7, 6
- Phenylalanine metabolism: 7, 9
- Thiamine metabolism: 7, 9
- One carbon pool by folate: 7, 8
- Fructose and mannose metabolism: 7, 9
- Biotin metabolism: 7, 7
- Aminobenzoate degradation: 7, 8
- Glucosinolate biosynthesis: 6, 1
- Selenocompound metabolism: 6, 17
- Methane metabolism: 6, 8
- Peptidoglycan biosynthesis: 6, 6
- Sulfur metabolism: 5, 7
- Propanoate metabolism: 5, 6
- Vitamin B6 metabolism: 5, 5
- Chlorocyclohexane and chlorobenzene degradation: 5, 1
- Limonene and pinene degradation: 5, 2
- Tryptophan metabolism: 4, 9
- D-Alanine metabolism: 4, 5
- Benzoate degradation: 3, 5
- Pentose and glucuronate interconversions: 3, 3
- D-Glutamine and D-glutamate metabolism: 3, 3
- Ether lipid metabolism: 3, 3
- Phenylpropanoid biosynthesis: 3, 2
- Toluene degradation: 3, 1
- Nitrotoluene degradation: 3, 2
- Monoterpenoid biosynthesis: 3, 1
- beta-Alanine metabolism: 2, 3
- molybdenum cofactor biosynthesis: 2, 7
- Carbon fixation in photosynthetic organisms: 2, 4
- Starch and sucrose metabolism: 2, 3
- Drug metabolism - other enzymes: 2, 4
- Aminoacyl-tRNA biosynthesis: 2, 3
- Styrene degradation: 2, 3
- Taurine and hypotaurine metabolism: 2, 2
- Lysine degradation: 2, 2
- Cyanoamino acid metabolism: 2, 1
- Fluorobenzoate degradation: 2, 1
- D-Arginine and D-ornithine metabolism: 2, 1
- Glycerolipid metabolism: 2, 3
- Xylene degradation: 1, 2
- Biosynthesis of unsaturated fatty acids: 1, 4
- pyruvate fermentation to acetate and lactate I: 1, 1
- Kdo transfer to lipid IVA III (Chlamydia): 1, 4
- Biosynthesis of ansamycins: 1, 3
- S-methyl-5'-thioadenosine degradation III: 1, 1
- cyanate degradation: 1, 1
- superpathway of seleno-compound metabolism: 1, 2
- Glycosphingolipid biosynthesis - ganglio series: 1, 1
- superpathway of (Kdo)2-lipid A biosynthesis: 1, 1
- Butirosin and neomycin biosynthesis: 1, 1
- C5-Branched dibasic acid metabolism: 1, 2
- Phosphonate and phosphinate metabolism: 1, 1
- Sphingolipid metabolism: 1, 1
- Steroid hormone biosynthesis: 1, 1
- Biosynthesis of vancomycin group antibiotics: 1, 1
- Caprolactam degradation: 1, 1
- Galactose metabolism: 1, 1
- Chloroalkane and chloroalkene degradation: 1, 1
- Tyrosine metabolism: 1, 1
- N-Glycan biosynthesis: 1, 1
- superpathway of phospholipid biosynthesis II (plants): 1, 0
- iron reduction and absorption: 1, 0
- C4 photosynthetic carbon assimilation cycle, NAD-ME type: 1, 0
- superpathway of fatty acid biosynthesis II (plant): 1, 0
- superpathway of fatty acid biosynthesis initiation (E. coli): 1, 0
- (aminomethyl)phosphonate degradation: 1, 0
- Tropane, piperidine and pyridine alkaloid biosynthesis: 1, 0

Biomass reaction Biomass Reaction: 0.4 Protein biosynthesis + 0.15 RNA transcription + 0.05 DNA replication + 0.05 Lipid + 0.2 Cofactor Pool + 20 H2O + 20 ATP => Biomass + 20 ADP + 20 Phosphate